Folate biosynthesis in Erysipelothrix rhusiopathiae str Fujisawa
Subsystem of EMBL GEMs Erysipelothrix rhusiopathiae str Fujisawa, a genome-scale metabolic model of Erysipelothrix rhusiopathiae str Fujisawa. It holds 3 reactions.
The model file names no subsystems; reactions are grouped by the subsystem or pathway that their identifiers have in BiGG, VMH, KEGG or MetaCyc, so a group may be only a fragment of its pathway.

1. Dihydroneopterin aldolase (DHNPA_1)
   Dihydroneopterin → Glycolaldehyde + 2 Amino 4 hydroxy 6 hydroxymethyl 7 8 dihydropteridine  (cytosol)

2. Dihydropteroate synthase (DHPS)
   4-Aminobenzoate + 2 Amino 4 hydroxy 6 hydroxymethyl 7 8 dihydropteridine → Dihydropteroate + H2O  (cytosol)

3. PABB, EC 2.6.1.85
   Chorismate + Ammonium → 4-amino-4-deoxychorismate + H2O  (cytosol)